A KEGG organism pathway
Organism: Streptococcus pneumoniae gamPNI0373 (virulent serotype 1) (Prokaryotes > Bacteria > Bacilli > Streptococcus)
Genes are placed on KEGG's reference pathway by orthology. The organism may not use every step.

[Genes]
- hexA (HMPREF1038_02086): DNA mismatch repair protein HexA [K03555]
- HMPREF1038_00451: MutS2 family protein [K07456]
- mutL (HMPREF1038_00236): DNA mismatch repair protein MutL [K03572]
- HMPREF1038_01092: ATP-dependent DNA helicase PcrA [K03657; EC 5.6.2.4]
- HMPREF1038_01214: exodeoxyribonuclease VII, large subunit [K03601; EC 3.1.11.6]
- HMPREF1038_01213: exodeoxyribonuclease VII, small subunit [K03602; EC 3.1.11.6]
- HMPREF1038_00633: single-stranded-DNA-specific exonuclease RecJ [K07462; EC 3.1.-.-]
- HMPREF1038_01526: single-stranded DNA-binding protein [K03111]
- HMPREF1038_01900: single-strand binding protein [K03111]
- HMPREF1038_00913: DNA polymerase III, alpha subunit [K02337; EC 2.7.7.7]
- dnaE (HMPREF1038_00329): DNA-directed DNA polymerase III alpha subunit [K03763; EC 2.7.7.7]
- HMPREF1038_00002: DNA polymerase III, beta subunit [K02338; EC 2.7.7.7]
- dnaZX (HMPREF1038_00877): DNA-directed DNA polymerase III gamma and tau subunits [K02343; EC 2.7.7.7]
- holA (HMPREF1038_00775): DNA-directed DNA polymerase III delta subunit [K02340; EC 2.7.7.7]
- HMPREF1038_00955: DNA polymerase III, delta prime subunit [K02341; EC 2.7.7.7]
- dnaQ (HMPREF1038_01013): DNA-directed DNA polymerase III epsilon subunit [K02342; EC 2.7.7.7]
- HMPREF1038_01062: DNA ligase, NAD-dependent [K01972; EC 6.5.1.2]
- HMPREF1038_01819: modification methylase DpnIIA (Adenine-specificmethyltransferase DpnIIA) [K06223; EC 2.1.1.72]

The pathway described above: Mismatch repair - Streptococcus pneumoniae gamPNI0373 (virulent serotype 1)
KEGG pathway spng03430
Class: Genetic Information Processing > Replication and repair
